One subsystem of 31973.0 (lanl/friendlyNets), a genome-scale metabolic model of Eggerthia catenaformis: 4 reactions and 4 genes.
The model file names no subsystems; reactions are grouped by the subsystem or pathway that their identifiers have in BiGG, VMH, KEGG or MetaCyc, so a group may be only a fragment of its pathway.

- 2,5-Diamino-6-(5'-triphosphoryl-3',4'-trihydroxy-2'-oxopentyl)- amino-4-oxopyrimidine → 7,8-Dihydroneopterin 3'-triphosphate + H2O in the cytosol. 2-Amino-4-hydroxy-6-(erythro-1,2,3-trihydroxypropyl) dihydropteridine triphosphate hydrolase (EC 3.5.4.16), encoded by WP_004803098.1.
- 3 H2O + 7,8-Dihydroneopterin 3'-triphosphate → Dihydroneopterin + 3 Phosphate + 3 H+ in the cytosol. 2-Amino-4-hydroxy-6-(erythro-1,2,3-trihydroxypropyl) dihydropteridine triphosphate phosphohydrolase (alkaline optimum) (EC 3.1.3.1), encoded by WP_202971382.1.
- Dihydropteroate + ATP + L-Glutamate → ADP + Phosphate + H+ + Dihydrofolate in the cytosol. 7,8-dihydropteroate:L-glutamate ligase (ADP-forming) (EC 6.3.2.12, 6.3.2.17), encoded by (WP_086432590.1 or WP_086432291.1) and (WP_086432590.1 or WP_086432291.1).
- ATP + L-Glutamate + Tetrahydrofolate → THF-L-glutamate + ADP + Phosphate + H+ in the cytosol. Tetrahydrofolate:L-glutamate gamma-ligase (ADP-forming) (EC 6.3.2.17), encoded by WP_086432590.1 or WP_086432291.1.

Subsystem: Folate biosynthesis